One subsystem of EMBL GEMs Sporobacter termitidis DSM 10068, a genome-scale metabolic model of Sporobacter termitidis DSM 10068: 6 reactions and 6 genes.
The model file names no subsystems; reactions are grouped by the subsystem or pathway that their identifiers have in BiGG, VMH, KEGG or MetaCyc, so a group may be only a fragment of its pathway.

reaction | equation | compartment | EC | gene rule | PMID
R R  butanediol dehydrogenase | NAD+ + R R 2 3 Butanediol ⇌ H+ + NADH + R Acetoin | cytosol | 1.1.1.4 | WP_073079721.1 | -
Acetoin dehydrogenase | NAD+ + R Acetoin → H+ + NADH + Diacetyl | cytosol | 1.1.1.303 | WP_073077447.1 | -
Acetoin dehydrogenase | NADP+ + R Acetoin → H+ + NADPH + Diacetyl | cytosol | - | WP_073077447.1 | -
Butyrate kinase | ATP + Butyrate (n-C4:0) → ADP + Butanoyl phosphate | cytosol | 2.7.2.7 | WP_073075949.1 or WP_073076207.1 | -
Phosphate butyryltransferase | Butanoyl-CoA + Phosphate ⇌ CoA + Butanoyl phosphate | cytosol | 2.3.1.19 | WP_073075948.1 or WP_073076205.1 | -
HCO3 equilibration reaction | CO2 + H2O ⇌ H+ + Bicarbonate | cytosol | 4.2.1.1 | none (spontaneous) | -

Subsystem: Butanoate metabolism